Reactions with no subsystem in Ruminiclostridium nov ERR1022440
Subsystem of AGORA2 Ruminiclostridium nov ERR1022440, a genome-scale metabolic model of Ruminiclostridium nov ERR1022440, version 2.01. It holds 3 reactions and 11 genes.

1. ATP synthase (four protons for one ATP), EC 3.6.3.14
   ADP [cytosol] + 4 H+ [extracellular space] + phosphate [cytosol] => ATP [cytosol] + H2O [cytosol] + 3 H+ [cytosol]
   Genes: unknown genes and ERR1022440.contigs.RAST.CDS.1068 and unknown gene and (ERR1022440.contigs.RAST.CDS.1070 or ERR1022440.contigs.RAST.CDS.2379) and unknown gene and (ERR1022440.contigs.RAST.CDS.1069 or ERR1022440.contigs.RAST.CDS.2380) and (ERR1022440.contigs.RAST.CDS.2378 or ERR1022440.contigs.RAST.CDS.1071) and (ERR1022440.contigs.RAST.CDS.1072 or ERR1022440.contigs.RAST.CDS.2377)

2. Nitrate reductase (Ubiquinol-8), EC 1.7.99.4
   2 H+ [cytosol] + Nitrate [cytosol] + Ubiquinol-8 [cytosol] => H2O [cytosol] + 2 H+ [extracellular space] + Nitrite [cytosol] + Ubiquinone-8 [cytosol]
   Genes: (ERR1022440.contigs.RAST.CDS.47 or ERR1022440.contigs.RAST.CDS.1216) and unknown genes

3. bio1
   0.0030965 10-Formyltetrahydrofolate + 0.0030965 2-Demethylmenaquinone 8 + 0.0030965 5-Methyltetrahydrofolate + 0.0030965 acyl carrier protein + 0.025011 Peptidoglycan polymer (n subunits) + 0.0030965 Adenosylcobalamin + 0.42793 L-alanine + 0.0030965 S-Adenosyl-L-methionine + 0.2467 L-arginine + 0.20083 L-asparagine + 0.20083 L-aspartate + 40.1102 ATP + 0.0030965 calcium(2+) + 0.0030965 Chloride + 0.010648 cardiolipin (tetraoctadecanoyl, n-C18:0) + 0.010648 cardiolipin (14-methyl-hexadecanoyl, anteiso-C17) + 0.010648 cardiolipin (15-methyl-hexadecanoyl, iso-C17) + 0.0030965 CoA + 0.0030965 Co2+ + 0.084104 CTP + 0.0030965 Cu2+ + 0.076147 L-cysteine + 0.014779 dATP + 0.017261 dCTP + 0.017261 dGTP + DNA replication + 0.014779 dTTP + 0.0030965 FAD + 0.0030965 Fe2+ + 0.0030965 Fe3+ + 0.21909 L-glutamine + 0.21909 L-glutamate + 0.50987 Glycine + 0.001806 glycerol teichoic acid (n=45), linked, unsubstituted + 0.001806 glycerol teichoic acid (n=45), linked, D-ala substituted + 0.001806 glycerol teichoic acid (n=45), linked, glucose substituted + 0.0030965 Reduced glutathione + 0.13541 GTP + 35.5403 H2O + 0.079264 L-histidine + 0.2418 L-isoleucine + 0.0030965 potassium + 0.37539 L-leucine + 0.28544 L-lysine + 0.1278 L-methionine + 0.0030965 magnesium + 0.0030965 Mn2+ + 0.0030965 Menaquinone 8 + 0.0030965 NAD+ + 0.0030965 NADP+ + 0.010648 phosphatidylethanolamine (dioctadecanoyl, n-C18:0) + 0.010648 Phosphatidylethanolamine (14-methyl-hexadecanoyl, anteiso-C17) + 0.010648 Phosphatidylethanolamine (15-methyl-hexadecanoyl, iso-C17) + 0.010648 Phosphatidylglycerol (dioctadecanoyl, n-C18:0) + 0.010648 Phosphatidylglycerol (14-methyl-hexadecanoyl, anteiso-C17) + 0.010648 Phosphatidylglycerol (15-methyl-hexadecanoyl, iso-C17) + 0.15452 L-phenylalanine + 0.0030965 Protoheme + 0.18435 L-proline + Protein biosynthesis + 0.0030965 Putrescine + 0.0030965 Pyridoxal 5-phosphate + 0.0030965 Ubiquinone-8 + 0.0030965 Riboflavin + RNA transcription + 0.17946 L-serine + 0.0030965 Siroheme + 0.0030965 sulfate + 0.0030965 Spermidine + 0.001885 minor teichoic acid (acetylgalactosamine glucose phosphate, n=30) + 0.0030965 5,6,7,8-Tetrahydrofolate + 0.0030965 Thiamine diphosphate + 0.21107 L-threonine + 0.047202 L-tryptophan + 0.12068 L-tyrosine + 0.025011 Undecaprenyl diphosphate + 0.090832 UTP + 0.35223 L-valine + 0.0030965 Zinc => 0.025011 Peptidoglycan polymer (n-1 subunits) + 40 ADP + 0.0030965 apoprotein + Produced biomass + 0.0030965 Cobinamide + 0.0030965 5,6-Dimethylbenzimidazole + 40 H+ + 39.9969 phosphate + 0.4846 Diphosphate  (cytosol)

Genes: ERR1022440.contigs.RAST.CDS.1068, ERR1022440.contigs.RAST.CDS.1070, ERR1022440.contigs.RAST.CDS.2379, ERR1022440.contigs.RAST.CDS.1069, ERR1022440.contigs.RAST.CDS.2380, ERR1022440.contigs.RAST.CDS.2378, ERR1022440.contigs.RAST.CDS.1071, ERR1022440.contigs.RAST.CDS.1072, ERR1022440.contigs.RAST.CDS.2377, ERR1022440.contigs.RAST.CDS.47, ERR1022440.contigs.RAST.CDS.1216